One subsystem of KBase model GCF_000013885.1, a genome-scale metabolic model of Nitrobacter hamburgensis X14: 3 reactions and 3 genes.
The model file names no subsystems; reactions are grouped by the subsystem or pathway that their identifiers have in BiGG, VMH, KEGG or MetaCyc, so a group may be only a fragment of its pathway.

1. AMP,sulfite:thioredoxin-disulfide oxidoreductase(adenosine-5'-phosphosulfate-forming), EC 1.8.4.10
   APS + trdrd => AMP + H+ + Sulfite + trdox  (cytosol)
   Genes: NHAM_RS18270

2. hydrogen-sulfide:NADP+ oxidoreductase, EC 1.8.1.2, 1.8.2.2
   3 H2O + 3 NADP + H2S <=> 3 NADPH + 3 H+ + Sulfite  (cytosol)
   Genes: NHAM_RS03540 and NHAM_RS03545

3. adenosine 3',5'-bisphosphate,sulfite:oxidized-thioredoxin oxidoreductase (3'-phosphoadenosine-5'-phosphosulfate -forming), EC 1.8.4.8
   3-phosphoadenylylsulfate + trdrd => Adenosine 3-5-bisphosphate + H+ + Sulfite + trdox  (cytosol)
   Genes: NHAM_RS18270

Subsystem: Sulfur metabolism